Lactobacillus johnsonii strain 117x (Tjmoutinho/Lactobacillus): Pyrimidine metabolism
Organism: Lactobacillus johnsonii
37 reactions and 34 genes.
The model file names no subsystems; reactions are grouped by the subsystem or pathway that their identifiers have in BiGG, VMH, KEGG or MetaCyc, so a group may be only a fragment of its pathway.

1. ATP:CMP phosphotransferase (rxn00364_c), EC 2.7.4.14, 2.7.4.25
   ATP + CMP + H+ <-> ADP + CDP  (cytosol)
   Genes: 33959_._332_._peg_._281

2. 2'-Deoxycytidine diphosphate:oxidized-thioredoxin 2'-oxidoreductase (rxn06076_c), EC 1.17.4.1
   CDP + trdrd -> H2O + dCDP + trdox  (cytosol)
   Genes: 33959_._332_._peg_._1291

3. ATP:dCMP phosphotransferase (rxn01219_c), EC 2.7.4.14, 2.7.4.25
   ATP + H+ + dCMP <-> ADP + dCDP  (cytosol)
   Genes: 33959_._332_._peg_._281

4. NADPH:oxidized-thioredoxin oxidoreductase (rxn05289_c), EC 1.6.4.5, 1.8.1.9
   NADPH + H+ + trdox <-> NADP + trdrd  (cytosol)
   Genes: 33959_._332_._peg_._1070 or 33959_._332_._peg_._1891

5. 2'-Deoxyuridine 5'-triphosphate:oxydized-thioredoxin 2'-oxidoreductase (rxn05235_c), EC 1.17.4.2
   CTP + trdrd -> H2O + dCTP + trdox  (cytosol)
   Genes: 33959_._332_._peg_._523

6. 2'-Deoxyuridine 5'-triphosphate:oxydized-thioredoxin 2'-oxidoreductase (rxn05236_c), EC 1.17.4.2
   UTP + trdrd -> H2O + dUTP + trdox  (cytosol)
   Genes: 33959_._332_._peg_._523

7. dUTP nucleotidohydrolase (rxn01519_c), EC 3.6.1.19, 3.6.1.23
   H2O + dUTP -> PPi + 2 H+ + dUMP  (cytosol)
   Genes: 33959_._332_._peg_._986

8. ATP:deoxyuridine 5'-phosphotransferase (rxn01518_c), EC 2.7.1.21
   ATP + Deoxyuridine <-> ADP + H+ + dUMP  (cytosol)
   Genes: 33959_._332_._peg_._110

9. ATP:dUMP phosphotransferase (rxn01517_c), EC 2.7.4.4, 2.7.4.9
   ATP + H+ + dUMP <-> ADP + dUDP  (cytosol)
   Genes: 33959_._332_._peg_._1684

10. 5,10-Methylenetetrahydrofolate:dUMP C-methyltransferase (rxn01520_c), EC 2.1.1.45
   5-10-Methylenetetrahydrofolate + dUMP -> dTMP + Dihydrofolate  (cytosol)
   Genes: 33959_._332_._peg_._1587

11. ATP:thymidine 5'-phosphotransferase (rxn01143_c), EC 2.7.1.21
   ATP + Thymidine <-> ADP + H+ + dTMP  (cytosol)
   Genes: 33959_._332_._peg_._110

12. ATP:dTMP phosphotransferase (rxn01513_c), EC 2.7.4.12, 2.7.4.13, 2.7.4.9
   ATP + H+ + dTMP <-> ADP + dTDP  (cytosol)
   Genes: 33959_._332_._peg_._955

13. 2'-Deoxyuridine 5'-diphosphate:oxidized-thioredoxin 2'-oxidoreductase (rxn06075_c), EC 1.17.4.1
   UDP + trdrd -> H2O + dUDP + trdox  (cytosol)
   Genes: 33959_._332_._peg_._1291

14. dCMP aminohydrolase (rxn01217_c), EC 3.5.4.12
   H2O + H+ + dCMP -> NH3 + dUMP  (cytosol)
   Genes: 33959_._332_._peg_._755

15. Orotidine-5'-phosphate:diphosphate phospho-alpha-D-ribosyl-transferase (rxn01362_c), EC 2.4.2.10
   PRPP + Orotate -> PPi + H+ + Orotidylic acid  (cytosol)
   Genes: 33959_._332_._peg_._394

16. orotidine-5'-phosphate carboxy-lyase (UMP-forming) (rxn00710_c), EC 4.1.1.23
   H+ + Orotidylic acid -> CO2 + UMP  (cytosol)
   Genes: 33959_._332_._peg_._393

17. GTP:uridine 5'-phosphotransferase (rxn00713_c), EC 2.7.1.48
   GTP + Uridine <-> GDP + H+ + UMP  (cytosol)
   Genes: 33959_._332_._peg_._673

18. ATP:UMP phosphotransferase (rxn00119_c), EC 2.7.4.14, 2.7.4.22, 2.7.4.4
   ATP + H+ + UMP <-> ADP + UDP  (cytosol)
   Genes: 33959_._332_._peg_._871 or 33959_._332_._peg_._1684

19. ATP:uridine 5'-phosphotransferase (rxn00709_c), EC 2.7.1.48
   ATP + Uridine <-> ADP + H+ + UMP  (cytosol)
   Genes: 33959_._332_._peg_._673

20. ITP:uridine 5'-phosphotransferase (rxn00715_c), EC 2.7.1.48
   ITP + Uridine <-> H+ + IDP + UMP  (cytosol)
   Genes: 33959_._332_._peg_._673

21. ITP:cytidine 5'-phosphotransferase (rxn00707_c), EC 2.7.1.48
   ITP + Cytidine <-> CMP + H+ + IDP  (cytosol)
   Genes: 33959_._332_._peg_._281

22. (S)-Dihydroorotate amidohydrolase (rxn01465_c), EC 3.5.2.3
   H2O + S-Dihydroorotate <-> H+ + N-Carbamoyl-L-aspartate  (cytosol)
   Genes: 33959_._332_._peg_._389

23. GTP:cytidine 5'-phosphotransferase (rxn00369_c), EC 2.7.1.-, 2.7.1.48
   GTP + Cytidine <-> GDP + CMP + H+  (cytosol)
   Genes: 33959_._332_._peg_._673

24. 2',3'-Cyclic CMP 3'-nucleotidohydrolase (rxn02762_c), EC 3.1.4.16
   H2O + 2',3'-Cyclic CMP -> H+ + 3'-CMP  (cytosol)
   Genes: 33959_._332_._peg_._268

25. 2',3'-Cyclic UMP 3'-nucleotidohydrolase (rxn02522_c), EC 3.1.4.16
   H2O + 2',3'-Cyclic UMP -> H+ + 3'-UMP  (cytosol)
   Genes: 33959_._332_._peg_._268

26. UTP:L-glutamine amido-ligase (ADP-forming) (rxn00412_c), EC 6.3.4.2
   H2O + ATP + L-Glutamine + UTP -> ADP + Phosphate + L-Glutamate + CTP + 2 H+  (cytosol)
   Genes: 33959_._332_._peg_._779

27. UTP:ammonia ligase(ADP-forming) (rxn00410_c), EC 6.3.4.2
   ATP + NH3 + UTP <-> ADP + Phosphate + CTP + 2 H+  (cytosol)
   Genes: 33959_._332_._peg_._779

28. hydrogen-carbonate:L-glutamine amido-ligase (ADP-forming, carbamate-phosphorylating) (rxn00414_c), EC 6.3.5.5
   H2O + 2 ATP + L-Glutamine + H2CO3 -> 2 ADP + Phosphate + L-Glutamate + 2 H+ + Carbamoylphosphate  (cytosol)
   Genes: (33959_._332_._peg_._1786 or 33959_._332_._peg_._387) and (33959_._332_._peg_._1787 or 33959_._332_._peg_._388)

29. Carbamoyl-phosphate:L-aspartate carbamoyltransferase (rxn01018_c), EC 2.1.3.2
   L-Aspartate + Carbamoylphosphate -> Phosphate + H+ + N-Carbamoyl-L-aspartate  (cytosol)
   Genes: 33959_._332_._peg_._390

30. ATP:cytidine 5'-phosphotransferase (rxn00365_c), EC 2.7.1.-, 2.7.1.213, 2.7.1.48
   ATP + Cytidine <-> ADP + CMP + H+  (cytosol)
   Genes: 33959_._332_._peg_._673

31. UTP:cytidine 5'-phosphotransferase (rxn00368_c), EC 2.7.1.48
   UTP + Cytidine <-> UDP + CMP + H+  (cytosol)
   Genes: 33959_._332_._peg_._673

32. Deoxycytidine aminohydrolase (rxn01800_c), EC 3.5.4.14, 3.5.4.5
   H2O + H+ + Deoxycytidine -> NH3 + Deoxyuridine  (cytosol)
   Genes: 33959_._332_._peg_._1691 or 33959_._332_._peg_._1817

33. deoxyuridine:orthophosphate 2-deoxy-D-ribosyltransferase (rxn01799_c), EC 2.4.2.1, 2.4.2.23, 2.4.2.3
   Phosphate + Deoxyuridine <-> Uracil + deoxyribose-1-phosphate  (cytosol)
   Genes: 33959_._332_._peg_._502

34. uracil hydro-lyase (adding D-ribose 5-phosphate;pseudouridine-5'-phosphate-forming) (rxn00776_c), EC 3.2.-.-, 4.2.1.70
   Uracil + ribose-5-phosphate -> H2O + Pseudouridine 5'-phosphate  (cytosol)
   Genes: 33959_._332_._peg_._138 and 33959_._332_._peg_._1788 and 33959_._332_._peg_._278

35. UMP:diphosphate phospho-alpha-D-ribosyltransferase (rxn00711_c), EC 2.4.2.9
   Uracil + PRPP -> PPi + H+ + UMP  (cytosol)
   Genes: (33959_._332_._peg_._386 or 33959_._332_._peg_._391) and 33959_._332_._peg_._114

36. Uridine:phosphate alpha-D-ribosyltransferase (rxn01366_c), EC 2.4.2.2, 2.4.2.3
   Phosphate + Uridine <-> Uracil + Ribose 1-phosphate  (cytosol)
   Genes: 33959_._332_._peg_._1819 or 33959_._332_._peg_._1820

37. Cytidine aminohydrolase (rxn01368_c), EC 3.5.4.5
   H2O + H+ + Cytidine -> NH3 + Uridine  (cytosol)
   Genes: 33959_._332_._peg_._1691 or 33959_._332_._peg_._1817